One subsystem of No description (dengxiao01/model_contorl), a genome-scale metabolic model of Thermodesulfovibrio yellowstonii DSM 11347: 5 reactions and 4 genes.
The model file names no subsystems; reactions are grouped by the subsystem or pathway that their identifiers have in BiGG, VMH, KEGG or MetaCyc, so a group may be only a fragment of its pathway.

1. mnxr188639, EC 5.4.2.10
   alpha-D-glucosamine 6-phosphate ⇌ alpha-D-glucosamine 1-phosphate  (generic compartment 1)
   Genes: glmM;THEYE_A0046
   Rhea 23424, 23425; KEGG R02060; MetaNetX MNXR188639

2. mnxr109490, EC 2.3.1.157, 2.3.1.4
   acetyl-CoA + alpha-D-glucosamine 1-phosphate ⇌ N-acetyl-alpha-D-glucosamine 1-phosphate + H(+) + CoA  (generic compartment 1)
   Genes: glmU;THEYE_A1870
   Rhea 13725, 13726; KEGG R05332; MetaNetX MNXR109490

3. mnxr106519, EC 2.7.7.23
   UTP + N-acetyl-alpha-D-glucosamine 1-phosphate + H(+) ⇌ UDP-N-acetyl-alpha-D-glucosamine + diphosphate  (generic compartment 1)
   Genes: glmU;THEYE_A1870
   Rhea 13509, 13510; KEGG R00416; MetaNetX MNXR106519

4. mnxr146653, EC 2.5.1.7
   UDP-N-acetyl-alpha-D-glucosamine + phosphoenolpyruvate ⇌ UDP-N-acetyl-3-O-(1-carboxyvinyl)-alpha-D-glucosamine + phosphate  (generic compartment 1)
   Genes: murA;THEYE_A1008
   Rhea 18681, 18682; KEGG R00660; MetaNetX MNXR146653

5. mnxr190644, EC 6.3.2.4
   D-alanyl-D-alanine + H(+) + ADP + phosphate ⇌ 2 D-alanine + ATP  (generic compartment 1)
   Genes: ddl;THEYE_A1319
   Rhea 11224, 11225; KEGG R01150; MetaNetX MNXR190644

Genes: glmU;THEYE_A1870, murA;THEYE_A1008, glmM;THEYE_A0046, ddl;THEYE_A1319

Subsystem: Cell Envelope Biosynthesis